Ribosome - Microbacterium sp. A8/3-1
KEGG pathway mian03010
Organism: Microbacterium sp. A8/3-1 (Prokaryotes > Bacteria > Actinomycetota > Microbacterium)
Genes are placed on KEGG's reference pathway by orthology. The organism may not use every step.
Only part of this genome's gene assignments is listed here.
Class: Genetic Information Processing > Translation

Genes
* rplK (ABS642_19875): large subunit ribosomal protein L11 [K02867]
* rplN (ABS642_19615): large subunit ribosomal protein L14 [K02874]
* rplP (ABS642_19600): large subunit ribosomal protein L16 [K02878]
* rplX (ABS642_19620): large subunit ribosomal protein L24 [K02895]
* rpmB (ABS642_15550): large subunit ribosomal protein L28 [K02902]
* rpmG (ABS642_15555): large subunit ribosomal protein L33 [K02913]
* ykgO (ABS642_09640): large subunit ribosomal protein L36 [K02919]
* rpmJ (ABS642_19685): large subunit ribosomal protein L36 [K02919]
* rpsA (ABS642_01975): small subunit ribosomal protein S1 [K02945]
* rpsL (ABS642_19535): small subunit ribosomal protein S12 [K02950]
* rpsN (ABS642_15560): small subunit ribosomal protein S14 [K02954]
* rpsS (ABS642_19585): small subunit ribosomal protein S19 [K02965]
* rpsG (ABS642_19540): small subunit ribosomal protein S7 [K02992]
* rpsH (ABS642_19630): small subunit ribosomal protein S8 [K02994]
